AGORA2 Salmonella enterica subsp enterica serovar Typhi str CT18: Tryptophan metabolism
Organism: Salmonella enterica subsp enterica serovar Typhi str CT18
15 reactions and 23 genes.

1. 5-Hydroxy-L-Tryptophan Decarboxy-Lyase, EC 4.1.1.28
   5-hydroxy-L-tryptophan + proton -> Carbon dioxide + Serotonin  (cytosol)
   Genes: NP_457940.1 or STY3754
   MetaNetX MNXR95078

2. 5-Hydroxykynurenamine Decarboxy-Lyase, EC 4.1.1.28
   5-hydroxykynurenine + proton -> 5-Hydroxykynurenamine + Carbon dioxide  (cytosol)
   Genes: NP_457940.1 or STY3754
   MetaNetX MNXR279

3. Acetyl Coenzyme A C-Acetyltransferase, EC 2.3.1.9
   2 Acetyl-CoA <-> Acetoacetyl-CoA + Coenzyme A  (cytosol)
   Genes: (STY3578 or NP_456930.1 or STY2621) or (STY3578 or STY3164 or NP_457414.1 or STY2621)
   Rhea 21039; KEGG R00238; MetaNetX MNXR95194

4. anthranilate synthase, EC 4.1.3.27
   chorismate + L-glutamine -> anthranilate + L-glutamate + proton + Pyruvate  (cytosol)
   Genes: 220341.7.1334_2_5.peg or 220341.7.1335_1.peg
   MetaNetX MNXR32743

5. anthranilate phosphoribosyltransferase, EC 2.4.2.18
   anthranilate + 5-Phospho-alpha-D-ribose 1-diphosphate -> Diphosphate + N-(5-Phospho-D-ribosyl)anthranilate  (cytosol)
   Genes: 220341.7.1334_2_5.peg
   MetaNetX MNXR68365

6. phosphoribosylanthranilate isomerase, EC 5.3.1.24
   N-(5-Phospho-D-ribosyl)anthranilate <-> 1-(2-Carboxyphenylamino)-1-deoxy-D-ribulose 5-phosphate  (cytosol)
   Genes: 220341.7.1333_9_6.peg
   MetaNetX MNXR4422

7. indole-3-glycerol-phosphate synthase, EC 4.1.1.48
   1-(2-Carboxyphenylamino)-1-deoxy-D-ribulose 5-phosphate + proton -> C-(3-Indolyl)-glycerol 3-phosphate + Carbon dioxide + Water  (cytosol)
   Genes: 220341.7.1333_9_6.peg
   MetaNetX MNXR3091

8. tryptophan synthase (indoleglycerol phosphate), EC 4.2.1.20
   C-(3-Indolyl)-glycerol 3-phosphate + L-serine -> Glyceraldehyde 3-phosphate + Water + L-tryptophan  (cytosol)
   Genes: 220341.7.1331_10.peg or 220341.7.1332_11.peg
   MetaNetX MNXR7565

9. (1S,2R)-1-C-(indol-3-yl)glycerol 3-phosphate, EC 4.2.1.20
   C-(3-Indolyl)-glycerol 3-phosphate <-> Glyceraldehyde 3-phosphate + Indole  (cytosol)
   Genes: (STY1324 and STY1325) or STY0404
   MetaNetX MNXR9546

10. tryptophan synthase (indole), EC 4.2.1.122, 4.2.1.20
   Indole + L-serine -> Water + L-tryptophan  (cytosol)
   Genes: (STY1324 and STY1325) or STY0404

11. L-Tryptophan Decarboxy-Lyase, EC 4.1.1.28
   proton + L-tryptophan -> Carbon dioxide + Tryptamine  (cytosol)
   Genes: NP_457940.1 or STY3754
   Rhea 30342; KEGG R00685; MetaNetX MNXR101250

12. anthranilate synthase 2, EC 4.1.3.27
   chorismate + Ammonium -> anthranilate + Water + proton + Pyruvate  (cytosol)
   Genes: (STY1328 and STY1327) or STY0400
   MetaNetX MNXR81688

13. 5-(2-Formylethyl)-4,6-dihydroxypicolinate: NADP+ Oxidoreductase
   5-(beta-Formylethyl)-4,6-dihydroxypicolinate + Water + Nicotinamide adenine dinucleotide phosphate <-> 5-(beta-Carboxyethyl)-4,6-dihydroxypicolinate + 2 proton + Nicotinamide adenine dinucleotide phosphate - reduced  (cytosol)
   Genes: NP_458379.1 or STY4271

14. 5-(2-Formylethyl)-4,6-dihydroxypicolinate: NAD+ Oxidoreductase
   5-(beta-Formylethyl)-4,6-dihydroxypicolinate + Water + Nicotinamide adenine dinucleotide <-> 5-(beta-Carboxyethyl)-4,6-dihydroxypicolinate + 2 proton + Nicotinamide adenine dinucleotide - reduced  (cytosol)
   Genes: STY4271 or NP_458379.1

15. Catalase, EC 1.11.1.6
   2 3-hydroxyanthranilate + 4 O2 -> Cinnavalininate + 2 Hydrogen peroxide + 4 proton + 2 superoxide  (cytosol)
   Genes: STY3760 or NP_457945.1 or STY1793
   KEGG R02670

Genes: NP_457940.1, STY3754, STY3578, NP_456930.1, STY2621, STY3164, NP_457414.1, 220341.7.1334_2_5.peg, 220341.7.1335_1.peg, STY1328, STY1327, STY0400, NP_458379.1, STY4271, STY3760, NP_457945.1, STY1793, 220341.7.1333_9_6.peg, 220341.7.1331_10.peg, 220341.7.1332_11.peg, STY1324, STY1325, STY0404